Isoprenoid Biosynthesis in Nitrosococcus oceani ATCC 19707
Subsystem of Nitrosococcus_oceani_ATCC_19707_SEED_model (yw595/SEED), a genome-scale metabolic model of Nitrosococcus oceani ATCC 19707. It holds 3 reactions and 2 genes.

1. MECDPDH
   NADH + H+ + 2-C-methyl-D-erythritol2-4-cyclodiphosphate => H2O + NAD + 1-Hydroxy-2-methyl-2-butenyl 4-diphosphate  (cytosol)
   Genes: peg.2952

2. 1-hydroxy-2-methyl-2-(E)-butenyl 4-diphosphate reductase (ipdp), EC 1.17.1.2
   NADH + H+ + 1-Hydroxy-2-methyl-2-butenyl 4-diphosphate => H2O + NAD + Isopentenyldiphosphate  (cytosol)
   Genes: peg.2870

3. 1-hydroxy-2-methyl-2-(E)-butenyl 4-diphosphate reductase (dmpp), EC 1.17.1.2
   NADH + H+ + 1-Hydroxy-2-methyl-2-butenyl 4-diphosphate => H2O + NAD + DMAPP  (cytosol)
   Genes: peg.2870

Genes: peg.2870, peg.2952